84110.0 (lanl/friendlyNets): Terpenoid backbone biosynthesis
Organism: Slackia heliotrinireducens
14 reactions and 10 genes.
The model file names no subsystems; reactions are grouped by the subsystem or pathway that their identifiers have in BiGG, VMH, KEGG or MetaCyc, so a group may be only a fragment of its pathway.

- 2-C-methyl-D-erythritol4-phosphate + NADP <-> 1-deoxy-D-xylulose5-phosphate + NADPH + H+ in the cytosol. 1-Deoxy-D-xylulose-5-phosphate isomeroreductase (EC 1.1.1.267), encoded by VEH02624.1.
- CTP + 2-C-methyl-D-erythritol4-phosphate -> PPi + 4--cytidine5-diphospho-2-C-methyl-D-erythritol in the cytosol. CTP: 2-C-Methyl-D-erythritol 4-phosphate cytidylyltransferase (EC 2.7.7.60), encoded by VEH00870.1 or VEH00437.1 or VEH00435.1 or VEH01819.1.
- 4--cytidine5-diphospho-2-C-methyl-D-erythritol + ATP -> ADP + H+ + 2-phospho-4--cytidine5-diphospho-2-C-methyl-D-erythritol in the cytosol. ATP:4-(Cytidine 5'-diphospho)-2-C-methyl-D-erythritol 2-phosphotransferase (EC 2.7.1.148), encoded by VEH03576.1.
- 2-phospho-4--cytidine5-diphospho-2-C-methyl-D-erythritol <-> 2-C-methyl-D-erythritol2-4-cyclodiphosphate + CMP in the cytosol. 2-Phospho-4-(cytidine 5'-diphospho)-2-C-methyl-D-erythritol CMP-lyase (cyclizing) (EC 4.6.1.12), encoded by VEH01817.1.
- 2 H+ + 2-C-methyl-D-erythritol2-4-cyclodiphosphate + 2 Reducedferredoxin -> H2O + 1-Hydroxy-2-methyl-2-butenyl 4-diphosphate + 2 Oxidizedferredoxin in the cytosol. (E)-4-hydroxy-3-methylbut-2-en-1-yl-diphosphate:oxidized ferredoxinoxidoreductase (hydrating) (EC 1.17.7.1), no gene assigned.
- 1-Hydroxy-2-methyl-2-butenyl 4-diphosphate + NADH + H+ -> H2O + NAD + DMAPP in the cytosol. 1-hydroxy-2-methyl-2-(E)-butenyl 4-diphosphate reductase (dmpp) (EC 1.17.1.2), encoded by VEG99913.1.
- Isopentenyldiphosphate <-> DMAPP in the cytosol. Isopentenyl-diphosphate delta3-delta2-isomerase (EC 5.3.3.2), encoded by VEH02719.1.
- Isopentenyldiphosphate + DMAPP -> Geranyldiphosphate + PPi + H+ in the cytosol. Dimethylallyl-diphosphate:isopentenyl-diphosphate (EC 2.5.1.1), no gene assigned.
- Isopentenyldiphosphate + Geranyldiphosphate -> PPi + H+ + Farnesyldiphosphate in the cytosol. Geranyl-diphosphate:isopentenyl-diphosphate geranyltrans-transferase (EC 2.5.1.10), no gene assigned.
- 4 Isopentenyldiphosphate + Farnesyldiphosphate -> 4 PPi + 4 H+ + all-trans-Heptaprenyl diphosphate in the cytosol. (2E,6E)-farnesyl-diphosphate:isopentenyl-diphosphate farnesyltranstransferase (adding 4 isopentenyl units) (EC 2.5.1.30), encoded by VEH02174.1.
- NADPH + H+ + 1-Hydroxy-2-methyl-2-butenyl 4-diphosphate -> H2O + NADP + Isopentenyldiphosphate in the cytosol. isopentenyl-diphosphate:NAD(P)+ oxidoreductase (EC 1.17.1.2), encoded by VEG99913.1.
- 7 Isopentenyldiphosphate + trans,trans,cis-Geranylgeranyl diphosphate -> 7 PPi + 7 H+ + Bactoprenyl diphosphate in the cytosol. (2E,6E)-farnesyl-diphosphate:isopentenyl-diphosphate cistransferase (adding 8 isopentenyl units) (EC 2.5.1.31), no gene assigned.
- Protein C-terminal S-farnesyl-L-cysteine methyl ester + S-Adenosyl-homocysteine -> Protein C-terminal S-farnesyl-L-cysteine + S-Adenosyl-L-methionine in the cytosol. S-Adenosyl-L-methionine:protein-C-terminal-S-farnesyl-L-cysteine O-methyltransferase (EC 2.1.1.100), no gene assigned.
- H+ + Methanol + Protein C-terminal S-farnesyl-L-cysteine -> H2O + Protein C-terminal S-farnesyl-L-cysteine methyl ester in the cytosol. prenylcycteine methylesterase (EC 3.1.1.-), no gene assigned.